Xylene degradation in Salmonella enterica subsp. arizonae serovar 62:z4,z23:- str. RSK2980
Subsystem of Path2Models BMID000000141069, a genome-scale metabolic model of Salmonella enterica subsp. arizonae serovar 62:z4,z23:- str. RSK2980. It holds 4 reactions and 5 genes.
The model assigns no subsystems; reactions are grouped by the KEGG pathway of their KEGG reaction, so a group may be only a fragment of its pathway. Arrows are two-way because the pipeline did not curate directions.

1. acetaldehyde:NAD+ oxidoreductase (CoA-acetylating), EC 1.2.1.10
   H(+) + NADH(2-) + acetyl-CoA(4-) ⇌ CoA + acetaldehyde + NAD(+)  (intracellular)
   Genes: SARI_00421 or SARI_01204 or MetaCyc_GH9O_1491_MONOMER

2. propanal:NAD+ oxidoreductase (CoA-acylating), EC 1.2.1.10, 1.2.1.27
   H(+) + NADH(2-) + propionyl-CoA(4-) ⇌ CoA + NAD(+) + propanal  (intracellular)
   Genes: SARI_00836

3. R05298, EC 4.1.3.-, 4.1.3.39
   pyruvate + propanal ⇌ 4-hydroxy-2-oxohexanoate  (intracellular)

4. R05297, EC 4.2.1.132, 4.2.1.80
   2-Hydroxy-cis-hex-2,4-dienoate + H2O ⇌ 4-hydroxy-2-oxohexanoate  (intracellular)
   Genes: MetaCyc_GH9O_2444_MONOMER